filtered-Reactions.tbl (DriesClose/Validation-PaRMMoSaHN): sucrose degradation II (sucrose synthase)
Organism: an organism or community that the file does not name
12 reactions and 5 genes.

- ATP + D-Fructose -> H+ + ADP + D-fructose-6-phosphate in the cytosol. ATP:D-fructose 6-phosphotransferase (EC 2.7.1.4), encoded by NOEMGP_06225 or NOEMGP_15455.
- D-glucose-6-phosphate <-> D-fructose-6-phosphate in the cytosol. D-glucose-6-phosphate aldose-ketose-isomerase (EC 5.3.1.9), encoded by NOEMGP_13320.
- beta-D-Glucose 6-phosphate <-> D-fructose-6-phosphate in the cytosol. beta-D-Glucose 6-phosphate ketol-isomerase (EC 5.3.1.9), encoded by NOEMGP_13320.
- Glucose-1-phosphate <-> D-glucose-6-phosphate in the cytosol. alpha-D-Glucose 1-phosphate 1,6-phosphomutase (EC 5.4.2.2, 2.7.5.1), encoded by NOEMGP_10765.
- D-glucose-6-phosphate <-> beta-D-Glucose 6-phosphate in the cytosol. alpha-D-Glucose 6-phosphate ketol-isomerase (EC 5.3.1.9), encoded by NOEMGP_13320.
- Glucose-1-phosphate <-> beta-D-Glucose 6-phosphate in the cytosol. alpha-D-glucose 1,6-phosphomutase (EC 5.4.2.2, 2.7.5.1), encoded by NOEMGP_10765.
- Ribose 1-phosphate <-> ribose-5-phosphate in the cytosol. D-Ribose 1,5-phosphomutase (EC 5.4.2.7, 2.7.5.6), encoded by NOEMGP_05600 or NOEMGP_10765.
- alpha-D-Hexose 1-phosphate <-> alpha-D-Hexose 6-phosphate in the cytosol. alpha-D-Hexose 1-phosphate 1,6-phosphomutase (EC 5.4.2.2, 2.7.5.1), encoded by NOEMGP_10765.
- ATP + D-Fructose -> H+ + ADP + 6-O-phosphonato-beta-D-fructofuranose in the cytosol. ATP:D-fructose 6-phosphotransferase (EC 2.7.1.4), encoded by NOEMGP_06225 or NOEMGP_15455.
- 6-O-phosphonato-alpha-D-glucopyranose <-> 6-O-phosphonato-beta-D-fructofuranose in the cytosol. alpha-D-Glucose 6-phosphate ketol-isomerase (EC 5.3.1.9), encoded by NOEMGP_13320.
- Ribose 1-phosphate <-> alpha-D-Ribose 5-phosphate in the cytosol. D-Ribose 1,5-phosphomutase (EC 5.4.2.7, 2.7.5.6), encoded by NOEMGP_05600 or NOEMGP_10765.
- ATP + FRUCTOSE -> H+ + ADP + 6-O-phosphonato-beta-D-fructofuranose in the cytosol. ATP:D-fructose 6-phosphotransferase (EC 2.7.1.4), encoded by NOEMGP_06225 or NOEMGP_15455.